One subsystem of AGORA2 Klebsiella pneumoniae subsp rhinoscleris ATCC 13884, a genome-scale metabolic model of Klebsiella pneumoniae subsp rhinoscleris ATCC 13884, version 2.01: 23 reactions and 23 genes.
Reactions are grouped by the subsystem they have in other AGORA2 strains.

1. Carbamoyl-Phosphate Synthase (Glutamine-Hydrolysing), EC 6.3.5.5
   2 ATP + L-glutamine + H2O + Bicarbonate → 2 ADP + Carbamoyl phosphate + L-glutamate + 2 H+ + phosphate  (cytoplasm)
   Genes: 667127.3.4697_1.peg or 667127.3.4698_4.peg
   Rhea 18636; KEGG R00575; MetaNetX MNXR96485

2. aspartate carbamoyltransferase, EC 2.1.3.2
   L-aspartate + Carbamoyl phosphate → N-Carbamoyl-L-aspartate + H+ + phosphate  (cytoplasm)
   Genes: 667127.3.4065_5.peg
   Rhea 20016; KEGG R01397; MetaNetX MNXR96080

3. Dihydroorotase, EC 3.5.2.3
   (S)-dihydroorotate + H2O ⇌ N-Carbamoyl-L-aspartate + H+  (cytoplasm)
   Genes: 667127.3.147_6.peg or 667127.3.386_6.peg
   Rhea 24299; KEGG R01993; MetaNetX MNXR97428

4. CTP Synthase (Glutamine), EC 6.3.4.2
   ATP + L-glutamine + H2O + UTP → ADP + CTP + L-glutamate + 2 H+ + phosphate  (cytoplasm)
   Genes: 667127.3.1121_19.peg or 667127.3.42_19.peg
   Rhea 26429; KEGG R00573; MetaNetX MNXR96945

5. dihydoorotic acid dehydrogenase (quinone8), EC 1.3.5.2
   (S)-dihydroorotate + Ubiquinone-8 → Orotate + Ubiquinol-8  (cytoplasm)
   Genes: 667127.3.2025_7.peg
   MetaNetX MNXR68704

6. Orotidine-5-phosphate pyrophosphate phosphoribosyltransferase, EC 2.4.2.10
   Orotate + 5-Phospho-alpha-D-ribose 1-diphosphate → Orotidine 5-phosphate + Diphosphate  (cytoplasm)
   Genes: 667127.3.3194_13.peg
   MetaNetX MNXR69599

7. Orotidine-5-Phosphate Decarboxylase, EC 4.1.1.23
   H+ + Orotidine 5-phosphate → CO2 + UMP  (cytoplasm)
   Genes: 667127.3.671_14.peg
   Rhea 11599; KEGG R00965; MetaNetX MNXR102190

8. dihydroorotic acid (menaquinone-8), EC 1.3.5.2
   (S)-dihydroorotate + Menaquinone 8 → Menaquinol 8 + Orotate  (cytoplasm)
   Genes: 667127.3.2025_7.peg
   MetaNetX MNXR26702

9. Uridine Kinase (ATP:Uridine), EC 2.7.1.213, 2.7.1.48
   ATP + Uridine → ADP + H+ + UMP  (cytoplasm)
   Genes: BN1223_RS10385 or WP_004144176.1 or WP_004142878.1 or BN1223_RS03015
   KEGG R00964; MetaNetX MNXR105162

10. cytidine kinase (dCTP:Cytidine), EC 2.7.1.48
   Cytidine + dCTP → CMP + dCDP + H+  (cytoplasm)
   Genes: BN1223_RS10385 or BN1223_RS03015 or WP_004142878.1
   MetaNetX MNXR73903

11. cytidine kinase (dUTP:Cytidine), EC 2.7.1.48
   Cytidine + dUTP → CMP + dUDP + H+  (cytoplasm)
   Genes: BN1223_RS10385 or BN1223_RS03015 or WP_004142878.1
   MetaNetX MNXR73904

12. cytidine kinase (dATP:Cytidine), EC 2.7.1.48
   Cytidine + dATP → CMP + dADP + H+  (cytoplasm)
   Genes: BN1223_RS10385 or WP_004142878.1 or BN1223_RS03015
   MetaNetX MNXR59265

13. cytidine kinase (dGTP:Cytidine), EC 2.7.1.48
   Cytidine + dGTP → CMP + dGDP + H+  (cytoplasm)
   Genes: BN1223_RS10385 or WP_004142878.1 or BN1223_RS03015
   MetaNetX MNXR73843

14. cytidine kinase (dTTP:Cytidine), EC 2.7.1.48
   Cytidine + dTTP → CMP + dTDP + H+  (cytoplasm)
   Genes: BN1223_RS10385 or WP_004142878.1 or BN1223_RS03015
   MetaNetX MNXR73844

15. uridine kinase (GTP:Uridine), EC 2.7.1.48
   GTP + Uridine → GDP + H+ + UMP  (cytoplasm)
   Genes: BN1223_RS10385 or WP_004144176.1 or BN1223_RS03015 or WP_004142878.1
   KEGG R00968; MetaNetX MNXR105163

16. uridine kinase (ITP:Uridine), EC 2.7.1.48
   ITP(3-) + Uridine → H+ + IDP(3-) + UMP  (cytoplasm)
   Genes: BN1223_RS10385 or WP_004144176.1 or BN1223_RS03015 or WP_004142878.1
   KEGG R00970; MetaNetX MNXR105164

17. uridine kinase (UTP:Uridine), EC 2.7.1.48
   Uridine + UTP → H+ + UDP + UMP  (cytoplasm)
   Genes: BN1223_RS10385 or BN1223_RS03015 or WP_004142878.1
   MetaNetX MNXR73712

18. uridine kinase (dCTP:Uridine), EC 2.7.1.48
   dCTP + Uridine → dCDP + H+ + UMP  (cytoplasm)
   Genes: BN1223_RS10385 or WP_004142878.1 or BN1223_RS03015
   MetaNetX MNXR73895

19. uridine kinase (dUTP:Uridine), EC 2.7.1.48
   dUTP + Uridine → dUDP + H+ + UMP  (cytoplasm)
   Genes: BN1223_RS10385 or WP_004142878.1 or BN1223_RS03015
   MetaNetX MNXR73896

20. uridine kinase (dATP:Uridine), EC 2.7.1.48
   dATP + Uridine → dADP + H+ + UMP  (cytoplasm)
   Genes: BN1223_RS10385 or BN1223_RS03015 or WP_004142878.1
   MetaNetX MNXR59266

21. uridine kinase (dGTP:Uridine), EC 2.7.1.48
   dGTP + Uridine → dGDP + H+ + UMP  (cytoplasm)
   Genes: BN1223_RS10385 or BN1223_RS03015 or WP_004142878.1
   MetaNetX MNXR73814

22. uridine kinase (dTTP:Uridine), EC 2.7.1.48
   dTTP + Uridine → dTDP + H+ + UMP  (cytoplasm)
   Genes: BN1223_RS10385 or BN1223_RS03015 or WP_004142878.1
   MetaNetX MNXR73845

23. yUMP synthetase, EC 4.2.1.70
   alpha-D-Ribose 5-phosphate + uracil ⇌ H2O + Pseudouridine 5-phosphate  (cytoplasm)
   Genes: (BN1223_RS06735 and BN1223_RS05910) or (BN1223_RS04950 and BN1223_RS23850 and (BN1223_RS20295 or BN1223_RS18900) and BN1223_RS04320 and BN1223_RS10865 and BN1223_RS05265)
   MetaNetX MNXR70083

Subsystem: Pyrimidine synthesis